354356.0 (lanl/friendlyNets): Valine, leucine and isoleucine degradation
Organism: Niastella koreensis
21 reactions and 18 genes.
The model file names no subsystems; reactions are grouped by the subsystem or pathway that their identifiers have in BiGG, VMH, KEGG or MetaCyc, so a group may be only a fragment of its pathway.

- Propionyl-CoA + ATP + H2CO3 => D-methylmalonyl-CoA + ADP + Phosphate + H+ in the cytosol. Propanoyl-CoA:carbon-dioxide ligase (ADP-forming) (EC 6.4.1.3), encoded by WP_014222068.1.
- L-methylmalonyl-CoA <=> D-methylmalonyl-CoA in the cytosol. Methylmalonyl-CoA epimerase (EC 5.1.99.1), encoded by WP_014221780.1.
- 2-methyl-3-hydroxy-butyryl-CoA + NAD <=> 2-Methylacetoacetyl-CoA + NADH + H+ in the cytosol. (2S,3S)-3-hydroxy-2-methylbutanoyl-CoA:NAD+ oxidoreductase (EC 1.1.1.178, 1.1.1.35), encoded by WP_041347578.1.
- Acetyl-CoA + Propionyl-CoA <=> CoA + 2-Methylacetoacetyl-CoA in the cytosol. acetyl-CoA:propanoyl-CoA 2-C-acetyltransferase (EC 2.3.1.16, 2.3.1.9), encoded by WP_014223182.1 or WP_014221729.1.
- Dihydrolipoamide + Isobutyryl-CoA <=> CoA + S-(2-Methylpropionyl)-dihydrolipoamide in the cytosol. 2-methylpropanoyl-CoA:enzyme N6-(dihydrolipoyl)lysine S-(2-methylpropanoyl)transferase (EC 2.3.1.168), encoded by WP_014220588.1.
- Lipoamide + 2-Methyl-1-hydroxypropyl-TPP <=> TPP + S-(2-Methylpropionyl)-dihydrolipoamide in the cytosol. rxn07431 (EC 1.2.4.4), encoded by (WP_014222586.1 or WP_014216602.1 or WP_014216498.1) and (WP_014222586.1 or WP_014216602.1 or WP_014216498.1).
- 3MOP + TPP + H+ => 2-Methyl-1-hydroxybutyl-TPP + CO2 in the cytosol. rxn07434 (EC 1.2.4.4), encoded by (WP_014222586.1 or WP_014216602.1 or WP_014216498.1) and (WP_014222586.1 or WP_014216602.1 or WP_014216498.1).
- Lipoamide + 2-Methyl-1-hydroxybutyl-TPP <=> S-(2-Methylbutanoyl)-dihydrolipoamide-E + TPP in the cytosol. rxn07435 (EC 1.2.4.4), encoded by (WP_014222586.1 or WP_014216602.1 or WP_014216498.1) and (WP_014222586.1 or WP_014216602.1 or WP_014216498.1).
- 3-Methyl-1-hydroxybutyl-TPP + Lipoamide <=> S-(3-Methylbutanoyl)-dihydrolipoamide-E + TPP in the cytosol. rxn07433 (EC 1.2.4.4), encoded by (WP_014222586.1 or WP_014216602.1 or WP_014216498.1) and (WP_014222586.1 or WP_014216602.1 or WP_014216498.1).
- TPP + H+ + 3-Methyl-2-oxobutanoate => CO2 + 2-Methyl-1-hydroxypropyl-TPP in the cytosol. rxn07430 (EC 1.2.4.4), encoded by (WP_014222586.1 or WP_014216602.1 or WP_014216498.1) and (WP_014222586.1 or WP_014216602.1 or WP_014216498.1).
- TPP + H+ + 4MOP => CO2 + 3-Methyl-1-hydroxybutyl-TPP in the cytosol. rxn07432 (EC 1.2.4.4), encoded by (WP_014222586.1 or WP_014216602.1 or WP_014216498.1) and (WP_014222586.1 or WP_014216602.1 or WP_014216498.1).
- Isovaleryl-CoA + Dihydrolipoamide <=> CoA + S-(3-Methylbutanoyl)-dihydrolipoamide-E in the cytosol. 3-methylbutanoyl-CoA:enzyme N6-(dihydrolipoyl)lysine S-(3-methylbutanoyl)transferase (EC 2.3.1.168), encoded by WP_014220588.1.
- 2-Methylbutyryl-CoA + Dihydrolipoamide <=> CoA + S-(2-Methylbutanoyl)-dihydrolipoamide-E in the cytosol. (S)-2-methylbutanoyl-CoA:enzyme N6-(dihydrolipoyl)lysine S-(2-methylbutanoyl)transferase (EC 2.3.1.168), encoded by WP_014220588.1.
- HMG-CoA <=> 3-Methylglutaconyl-CoA + H2O in the cytosol. (S)-3-Hydroxy-3-methylglutaryl-CoA hydro-lyase (trans-3-methylglutaconyl-CoA-forming) (EC 4.2.1.18), encoded by WP_014222213.1.
- L-Isoleucine + 2-Oxoglutarate <=> L-Glutamate + 3MOP in the cytosol. L-Isoleucine:2-oxoglutarate aminotransferase (EC 2.6.1.42), encoded by WP_014220864.1 or WP_014221960.1.
- L-Valine + 2-Oxoglutarate <=> L-Glutamate + 3-Methyl-2-oxobutanoate in the cytosol. L-Valine:2-oxoglutarate aminotransferase (EC 2.6.1.42, 2.6.1.6), encoded by WP_014220864.1 or WP_014221960.1.
- 2-Oxoglutarate + L-Leucine <=> 4MOP + L-Glutamate in the cytosol. L-Leucine:2-oxoglutarate aminotransferase (EC 2.6.1.42, 2.6.1.6, 2.6.1.67), encoded by WP_014220864.1 or WP_014221960.1.
- Methacrylyl-CoA + H2O <=> (S)-3-Hydroxyisobutyryl-CoA in the cytosol. (S)-3-Hydroxyisobutyryl-CoA hydro-lyase (EC 4.2.1.17), encoded by WP_014222338.1 or WP_014221770.1.
- 2-methyl-3-hydroxy-butyryl-CoA <=> Tiglyl-CoA + H2O in the cytosol. (2S,3S)-3-Hydroxy-2-methylbutanoyl-CoA hydro-liase (EC 4.2.1.17), encoded by WP_014222338.1 or WP_014221770.1.
- L-methylmalonyl-CoA <=> Succinyl-CoA in the cytosol. (R)-Methylmalonyl-CoA CoA-carbonylmutase (EC 5.4.99.2), encoded by WP_014217284.1 or WP_242675409.1.
- Dimethylacryloyl-CoA + ATP + H2CO3 => ADP + Phosphate + H+ + 3-Methylglutaconyl-CoA in the cytosol. 3-Methylcrotonoyl-CoA:carbon-dioxide ligase (ADP-forming) (EC 6.4.1.4), encoded by WP_014222066.1 or WP_014216735.1.